A KEGG organism pathway
Organism: Polaribacter sp. ALD11 (Prokaryotes > Bacteria > Bacteroidota > Polaribacter)
Derived from the reference map by orthology, which does not show that the pathway is active here.
Only part of this genome's gene assignments is listed here.

Reaction sequence 1:
1) alpha-D-Glucose => alpha-D-Glucose 6-phosphate. Polyphosphate + alpha-D-Glucose <=> Polyphosphate + alpha-D-Glucose 6-phosphate (R02189, EC 2.7.1.63). Catalysed by polyphosphate glucokinase: CW731_01600.
2) alpha-D-Glucose 6-phosphate <=> D-Fructose 6-phosphate (R13199, EC 5.3.1.9). Catalysed by glucose-6-phosphate isomerase: CW731_09925.
3) D-Fructose 6-phosphate => D-Fructose 1,6-bisphosphate. ATP + D-Fructose 6-phosphate <=> ADP + D-Fructose 1,6-bisphosphate (R00756, EC 2.7.1.11). Catalysed by 6-phosphofructokinase 1: pfkA (CW731_15075).
4) D-Fructose 1,6-bisphosphate <=> Glycerone phosphate + D-Glyceraldehyde 3-phosphate (R01068, EC 4.1.2.13). Catalysed by fructose-bisphosphate aldolase, class II: CW731_08705.
5) Glycerone phosphate <=> D-Glyceraldehyde 3-phosphate. D-Glyceraldehyde 3-phosphate <=> Glycerone phosphate (R01015, EC 5.3.1.1). Catalysed by triosephosphate isomerase (TIM): CW731_08275.
6) D-Glyceraldehyde 3-phosphate <=> 3-Phospho-D-glyceroyl phosphate. D-Glyceraldehyde 3-phosphate + Orthophosphate + NAD+ <=> 3-Phospho-D-glyceroyl phosphate + NADH + H+ (R01061, EC 1.2.1.12). Catalysed by glyceraldehyde 3-phosphate dehydrogenase (phosphorylating): CW731_00050, gap (CW731_15080).
7) 3-Phospho-D-glyceroyl phosphate <=> 3-Phospho-D-glycerate. ATP + 3-Phospho-D-glycerate <=> ADP + 3-Phospho-D-glyceroyl phosphate (R01512, EC 2.7.2.3). Catalysed by phosphoglycerate kinase: pgk (CW731_09860).
8) 3-Phospho-D-glycerate <=> 2-Phospho-D-glycerate. 2-Phospho-D-glycerate <=> 3-Phospho-D-glycerate (R01518, EC 5.4.2.12). Catalysed by 2,3-bisphosphoglycerate-independent phosphoglycerate mutase: CW731_08610.
9) 2-Phospho-D-glycerate <=> Phosphoenolpyruvate. 2-Phospho-D-glycerate <=> Phosphoenolpyruvate + H2O (R00658, EC 4.2.1.11). Catalysed by enolase 1/2/3: CW731_14925.
10) Phosphoenolpyruvate => Pyruvate. ATP + Pyruvate <=> ADP + Phosphoenolpyruvate (R00200, EC 2.7.1.40). Catalysed by pyruvate kinase: pyk (CW731_10345).

Reaction sequence 2:
1) 2-Oxoglutarate + Enzyme N6-(lipoyl)lysine => [Dihydrolipoyllysine-residue succinyltransferase] S-succinyldihydrolipoyllysine. 2-Oxoglutarate + Thiamin diphosphate <=> 3-Carboxy-1-hydroxypropyl-ThPP + CO2 (R00621, EC 1.2.4.2). Catalysed by 2-oxoglutarate dehydrogenase E1 component: CW731_12325. Then: 3-Carboxy-1-hydroxypropyl-ThPP + Enzyme N6-(lipoyl)lysine <=> [Dihydrolipoyllysine-residue succinyltransferase] S-succinyldihydrolipoyllysine + Thiamin diphosphate (R03316, EC 1.2.4.2). Catalysed by 2-oxoglutarate dehydrogenase E1 component: CW731_12325. Alternatively: 2-Oxoglutarate + Enzyme N6-(lipoyl)lysine <=> [Dihydrolipoyllysine-residue succinyltransferase] S-succinyldihydrolipoyllysine + CO2 (R01700, EC 1.2.4.2). Catalysed by 2-oxoglutarate dehydrogenase E1 component: CW731_12325.
2) [Dihydrolipoyllysine-residue succinyltransferase] S-succinyldihydrolipoyllysine => Succinyl-CoA + Enzyme N6-(dihydrolipoyl)lysine. Succinyl-CoA + Enzyme N6-(dihydrolipoyl)lysine <=> CoA + [Dihydrolipoyllysine-residue succinyltransferase] S-succinyldihydrolipoyllysine (R02570, EC 2.3.1.61). Catalysed by 2-oxoglutarate dehydrogenase E2 component (dihydrolipoamide succinyltransferase): CW731_07395, CW731_12330.
3) Enzyme N6-(dihydrolipoyl)lysine => Enzyme N6-(lipoyl)lysine. Enzyme N6-(dihydrolipoyl)lysine + NAD+ <=> Enzyme N6-(lipoyl)lysine + NADH + H+ (R07618, EC 1.8.1.4). Catalysed by dihydrolipoyl dehydrogenase: lpdA (CW731_00770), lpdA (CW731_13310).
4) Succinyl-CoA <=> Succinate. ATP + Succinate + CoA <=> ADP + Orthophosphate + Succinyl-CoA (R00405, EC 6.2.1.5). Catalysed by succinyl-CoA synthetase alpha subunit: CW731_03250; succinyl-CoA synthetase beta subunit: CW731_00995.
5) Succinate <=> Fumarate. Quinone + Succinate <=> Hydroquinone + Fumarate (R02164, EC 1.3.5.1). Catalysed by succinate dehydrogenase flavoprotein subunit: sdhA (CW731_10465); succinate dehydrogenase iron-sulfur subunit: CW731_10460.
6) Fumarate <=> (S)-Malate. (S)-Malate <=> Fumarate + H2O (R01082, EC 4.2.1.2). Catalysed by fumarate hydratase, class II: fumC (CW731_04315).
7) (S)-Malate => Oxaloacetate. (S)-Malate + NAD+ <=> Oxaloacetate + NADH + H+ (R00342, EC 1.1.1.37). Catalysed by malate dehydrogenase: mdh (CW731_14430). Alternatively: (S)-Malate + Quinone <=> Oxaloacetate + Hydroquinone (R00361, EC 1.1.5.4). Catalysed by malate dehydrogenase (quinone): mqo (CW731_03365).

Reaction sequence 3:
1) D-Fructose 6-phosphate + D-Glyceraldehyde 3-phosphate <=> D-Erythrose 4-phosphate + D-Xylulose 5-phosphate (R01067, EC 2.2.1.1). Catalysed by transketolase: CW731_01635, CW731_03135.
2) D-Erythrose 4-phosphate + D-Fructose 6-phosphate <=> Sedoheptulose 7-phosphate + D-Glyceraldehyde 3-phosphate. Sedoheptulose 7-phosphate + D-Glyceraldehyde 3-phosphate <=> D-Erythrose 4-phosphate + D-Fructose 6-phosphate (R08575, EC 2.2.1.2). Catalysed by transaldolase: fsa (CW731_06020).
3) Sedoheptulose 7-phosphate + D-Glyceraldehyde 3-phosphate <=> D-Ribose 5-phosphate + D-Xylulose 5-phosphate (R01641, EC 2.2.1.1). Catalysed by transketolase: CW731_01635, CW731_03135.
4) D-Xylulose 5-phosphate <=> D-Ribulose 5-phosphate. D-Ribulose 5-phosphate <=> D-Xylulose 5-phosphate (R01529, EC 5.1.3.1). Catalysed by ribulose-phosphate 3-epimerase: CW731_12860.
5) D-Ribulose 5-phosphate <=> D-Ribose 5-phosphate. D-Ribose 5-phosphate <=> D-Ribulose 5-phosphate (R01056, EC 5.3.1.6). Catalysed by ribose 5-phosphate isomerase B: rpiB (CW731_10875).

Reaction sequence 4:
1) Acetyl-CoA + Oxaloacetate <=> Citrate. Citrate + CoA <=> Acetyl-CoA + H2O + Oxaloacetate (R00351, EC 2.3.3.1). Catalysed by citrate synthase: gltA (CW731_14930).
2) Citrate => cis-Aconitate. Citrate <=> cis-Aconitate + H2O (R01325, EC 4.2.1.3). Catalysed by aconitate hydratase: CW731_01490.
3) cis-Aconitate => Isocitrate. Isocitrate <=> cis-Aconitate + H2O (R01900, EC 4.2.1.3). Catalysed by aconitate hydratase: CW731_01490.
4) Isocitrate => Glyoxylate. Isocitrate <=> Succinate + Glyoxylate (R00479, EC 4.1.3.1). Catalysed by isocitrate/methylisocitrate lyase: CW731_15195.
5) Acetyl-CoA + Glyoxylate <=> (S)-Malate. (S)-Malate + CoA <=> Acetyl-CoA + H2O + Glyoxylate (R00472, EC 2.3.3.9). Catalysed by malate synthase: CW731_15190.
6) (S)-Malate <=> Oxaloacetate. Reaction R00342 (mdh), as in step 7 of reaction sequence 2.

Reaction sequence 5:
1) Glycine + Lipoylprotein <=> [Protein]-S8-aminomethyldihydrolipoyllysine + CO2 (R03425, EC 1.4.4.2). Catalysed by glycine cleavage system P protein (glycine dehydrogenase): gcvP (CW731_07350).
2) [Protein]-S8-aminomethyldihydrolipoyllysine + Tetrahydrofolate <=> Dihydrolipoylprotein + 5,10-Methylenetetrahydrofolate + Ammonia (R04125, EC 2.1.2.10). Catalysed by glycine cleavage system T protein (aminomethyltransferase): gcvT (CW731_01350).
3) Dihydrolipoylprotein => Lipoylprotein. Dihydrolipoylprotein + NAD+ <=> Lipoylprotein + NADH + H+ (R03815, EC 1.8.1.4). Catalysed by dihydrolipoyl dehydrogenase: lpdA.
4) From the substrate of step 2: Glycine + Tetrahydrofolate => Ammonia + 5,10-Methylenetetrahydrofolate. Glycine + Tetrahydrofolate + NAD+ <=> 5,10-Methylenetetrahydrofolate + Ammonia + CO2 + NADH + H+ (R01221, EC 1.4.1.27). Catalysed by glycine cleavage system P protein (glycine dehydrogenase): gcvP; dihydrolipoyl dehydrogenase: lpdA; glycine cleavage system T protein (aminomethyltransferase): gcvT; glycine cleavage system H protein: gcvH (CW731_11545).

Reaction sequence 6:
1) Oxaloacetate + Acetyl-CoA <=> Citrate. Reaction R00351 (gltA), as in step 1 of reaction sequence 4.
2) Citrate => Isocitrate. Reaction R01325 (CW731_01490), as in step 2 of reaction sequence 4. Then: Reaction R01900 (CW731_01490), as in step 3 of reaction sequence 4. Alternatively: Citrate <=> Isocitrate (R01324, EC 4.2.1.3). Catalysed by aconitate hydratase: CW731_01490.
3) Isocitrate => 2-Oxoglutarate. Isocitrate + NADP+ <=> Oxalosuccinate + NADPH + H+ (R01899, EC 1.1.1.42). Catalysed by isocitrate dehydrogenase: CW731_15390. Then: Oxalosuccinate <=> 2-Oxoglutarate + CO2 (R00268, EC 1.1.1.42). Catalysed by isocitrate dehydrogenase: CW731_15390. Alternatively: Isocitrate + NADP+ <=> 2-Oxoglutarate + CO2 + NADPH + H+ (R00267, EC 1.1.1.42). Catalysed by isocitrate dehydrogenase: CW731_15390.

Reaction sequence 7:
1) Acetyl-CoA <=> Acetyl phosphate. Acetyl-CoA + Orthophosphate <=> CoA + Acetyl phosphate (R00230, EC 2.3.1.8). Catalysed by phosphate acetyltransferase: CW731_15175.
2) Acetyl phosphate <=> Acetate. ATP + Acetate <=> ADP + Acetyl phosphate (R00315, EC 2.7.2.1). Catalysed by acetate kinase: CW731_15170.

Reaction sequence 8 (genes listed for only part of it):
1) CO2 + D-Ribulose 1,5-bisphosphate => 3-Phospho-D-glycerate. Reaction R00024.
2) 3-Phospho-D-glycerate <=> 3-Phospho-D-glyceroyl phosphate. Reaction R01512 (pgk), as in step 7 of reaction sequence 1.
3) 3-Phospho-D-glyceroyl phosphate <=> D-Glyceraldehyde 3-phosphate. Reaction R01061 (CW731_00050, gap), as in step 6 of reaction sequence 1.
4) D-Glyceraldehyde 3-phosphate <=> Glycerone phosphate. Reaction R01015 (CW731_08275), as in step 5 of reaction sequence 1.
5) D-Glyceraldehyde 3-phosphate + Glycerone phosphate <=> D-Fructose 1,6-bisphosphate. Reaction R01068 (CW731_08705), as in step 4 of reaction sequence 1.
6) D-Fructose 1,6-bisphosphate => D-Fructose 6-phosphate. D-Fructose 1,6-bisphosphate + H2O <=> D-Fructose 6-phosphate + Orthophosphate (R00762, EC 3.1.3.11). Catalysed by fructose-1,6-bisphosphatase I: CW731_12520.
7) D-Fructose 6-phosphate + D-Glyceraldehyde 3-phosphate <=> D-Erythrose 4-phosphate + D-Xylulose 5-phosphate. Reaction R01067 (CW731_01635, CW731_03135), as in step 1 of reaction sequence 3.
8) D-Erythrose 4-phosphate + Glycerone phosphate => Sedoheptulose 1,7-bisphosphate. Sedoheptulose 1,7-bisphosphate <=> Glycerone phosphate + D-Erythrose 4-phosphate (R01829, EC 4.1.2.13). Catalysed by fructose-bisphosphate aldolase, class II: CW731_08705.
9) From the product of step 7: D-Erythrose 4-phosphate + D-Fructose 6-phosphate <=> Sedoheptulose 7-phosphate + D-Glyceraldehyde 3-phosphate. Reaction R08575 (fsa), as in step 2 of reaction sequence 3.
10) From the product of step 8: Sedoheptulose 1,7-bisphosphate => Sedoheptulose 7-phosphate. Reaction R01845.
11) Sedoheptulose 7-phosphate + D-Glyceraldehyde 3-phosphate <=> D-Ribose 5-phosphate + D-Xylulose 5-phosphate. Reaction R01641 (CW731_01635, CW731_03135), as in step 3 of reaction sequence 3.
12) D-Ribose 5-phosphate <=> D-Ribulose 5-phosphate. Reaction R01056 (rpiB), as in step 5 of reaction sequence 3.
13) From the product of step 11: D-Xylulose 5-phosphate <=> D-Ribulose 5-phosphate. Reaction R01529 (CW731_12860), as in step 4 of reaction sequence 3.
14) D-Ribulose 5-phosphate => D-Ribulose 1,5-bisphosphate. Reaction R01523.

Reaction sequence 9 (genes listed for only part of it):
1) Acetyl-CoA <=> Pyruvate. Reaction R01196 or R10866.
2) Pyruvate => Phosphoenolpyruvate. ATP + Pyruvate + H2O <=> AMP + Phosphoenolpyruvate + Orthophosphate (R00199, EC 2.7.9.2). Catalysed by pyruvate, water dikinase: CW731_15345.
3) Phosphoenolpyruvate => Oxaloacetate. Orthophosphate + Oxaloacetate <=> H2O + Phosphoenolpyruvate + CO2 (R00345, EC 4.1.1.31). Catalysed by phosphoenolpyruvate carboxylase: CW731_13260.
  Alternative to steps 2-3: Pyruvate => Oxaloacetate. ATP + Pyruvate + HCO3- <=> ADP + Orthophosphate + Oxaloacetate (R00344, EC 6.4.1.1). Catalysed by pyruvate carboxylase: CW731_14165.
4) Oxaloacetate <=> (S)-Malate. Reaction R00342 (mdh), as in step 7 of reaction sequence 2.
5) (S)-Malate <=> Fumarate. Reaction R01082 (fumC), as in step 6 of reaction sequence 2.
6) Fumarate <=> Succinate. Reaction R02164 (sdhA, CW731_10460), as in step 5 of reaction sequence 2.
7) Succinate <=> Succinyl-CoA. Reaction R00405 (CW731_03250, CW731_00995), as in step 4 of reaction sequence 2.
8) Succinyl-CoA <=> 2-Oxoglutarate. Reaction R01197.
9) 2-Oxoglutarate <=> Isocitrate. Reaction R00267 (CW731_15390), as in step 3 of reaction sequence 6.
10) Isocitrate => cis-Aconitate. Reaction R01900 (CW731_01490), as in step 3 of reaction sequence 4.
11) cis-Aconitate => Citrate. Reaction R01325 (CW731_01490), as in step 2 of reaction sequence 4.
12) Citrate => (3S)-Citryl-CoA. Reaction R01322.
13) (3S)-Citryl-CoA => Oxaloacetate + Acetyl-CoA. Reaction R00354.

Reaction sequence 10 (genes listed for only part of it):
1) 3-Phospho-D-glycerate => 3-Phosphonooxypyruvate. 3-Phospho-D-glycerate + NAD+ <=> 3-Phosphonooxypyruvate + NADH + H+ (R01513, EC 1.1.1.95). Catalysed by D-3-phosphoglycerate dehydrogenase / 2-oxoglutarate reductase: CW731_01270, CW731_07340, CW731_10785.
2) 3-Phosphonooxypyruvate => O-Phospho-L-serine. O-Phospho-L-serine + 2-Oxoglutarate <=> 3-Phosphonooxypyruvate + L-Glutamate (R04173, EC 2.6.1.52). Catalysed by phosphoserine aminotransferase: CW731_01275.
3) O-Phospho-L-serine => L-Serine. Reaction R00582.

Reaction sequence 11 (genes listed for only part of it):
1) Propanoyl-CoA => (S)-Methylmalonyl-CoA. Reaction R01859.
2) (S)-Methylmalonyl-CoA => (R)-Methylmalonyl-CoA. (R)-Methylmalonyl-CoA <=> (S)-Methylmalonyl-CoA (R02765, EC 5.1.99.1). Catalysed by methylmalonyl-CoA/ethylmalonyl-CoA epimerase: mce (CW731_12120).
3) (R)-Methylmalonyl-CoA <=> Succinyl-CoA (R00833, EC 5.4.99.2). Catalysed by methylmalonyl-CoA mutase: CW731_07810, CW731_07820.

Further reactions:
  Acetyl-CoA => Malonyl-CoA. ATP + Acetyl-CoA + HCO3- <=> ADP + Orthophosphate + Malonyl-CoA (R00742, EC 6.4.1.2). Catalysed by acetyl-CoA carboxylase, biotin carboxylase subunit: accC (CW731_12290); acetyl-CoA carboxylase carboxyl transferase subunit alpha: CW731_06375; acetyl-CoA carboxylase carboxyl transferase subunit beta: accD (CW731_08700).
  3-Hydroxypropionyl-CoA => Propenoyl-CoA. 3-Hydroxypropionyl-CoA <=> Propenoyl-CoA + H2O (R03045, EC 4.2.1.17). Catalysed by 3-hydroxyacyl-CoA dehydrogenase / enoyl-CoA hydratase / 3-hydroxybutyryl-CoA epimerase: CW731_08390.
  Crotonoyl-CoA <=> (S)-3-Hydroxybutanoyl-CoA. (S)-3-Hydroxybutanoyl-CoA <=> Crotonoyl-CoA + H2O (R03026, EC 4.2.1.150, 4.2.1.17). Catalysed by short-chain-enoyl-CoA hydratase: CW731_11735; 3-hydroxyacyl-CoA dehydrogenase / enoyl-CoA hydratase / 3-hydroxybutyryl-CoA epimerase: CW731_08390.
  (S)-3-Hydroxybutanoyl-CoA <=> Acetoacetyl-CoA. (S)-3-Hydroxybutanoyl-CoA + NAD+ <=> Acetoacetyl-CoA + NADH + H+ (R01975, EC 1.1.1.35). Catalysed by 3-hydroxyacyl-CoA dehydrogenase / enoyl-CoA hydratase / 3-hydroxybutyryl-CoA epimerase: CW731_08390; 3-hydroxyacyl-CoA dehydrogenase: CW731_07625.
  Acetoacetyl-CoA <=> Acetyl-CoA. 2 Acetyl-CoA <=> CoA + Acetoacetyl-CoA (R00238, EC 2.3.1.9). Catalysed by acetyl-CoA C-acetyltransferase: CW731_06335, CW731_08395.
  (2S)-Ethylmalonyl-CoA <=> (2R)-Ethylmalonyl-CoA (R09979, EC 5.1.99.1). Catalysed by methylmalonyl-CoA/ethylmalonyl-CoA epimerase: mce.
  Glycine => L-Serine. 5,10-Methylenetetrahydrofolate + Glycine + H2O <=> Tetrahydrofolate + L-Serine (R00945, EC 2.1.2.1). Catalysed by glycine hydroxymethyltransferase: glyA (CW731_02445).
  D-Glucono-1,5-lactone 6-phosphate => 6-Phospho-D-gluconate. D-Glucono-1,5-lactone 6-phosphate + H2O <=> 6-Phospho-D-gluconate (R02035, EC 3.1.1.31). Catalysed by 6-phosphogluconolactonase: CW731_07025.
  Coenzyme M 7-mercaptoheptanoylthreonine-phosphate heterodisulfide => Coenzyme B + Coenzyme M. Coenzyme M 7-mercaptoheptanoylthreonine-phosphate heterodisulfide + Dihydromethanophenazine <=> Coenzyme B + Coenzyme M + Methanophenazine (R04540, EC 1.8.98.1). Catalysed by heterodisulfide reductase subunit D: CW731_15110.
  Acetate => Acetyl-CoA. ATP + Acetate + CoA <=> AMP + Diphosphate + Acetyl-CoA (R00235, EC 6.2.1.1). Catalysed by acetyl-CoA synthetase: acs (CW731_09080).
  Formate + Tetrahydrofolate => 10-Formyltetrahydrofolate. Tetrahydrofolate + Formate + ATP <=> ADP + Orthophosphate + 10-Formyltetrahydrofolate (R00943, EC 6.3.4.3). Catalysed by formate--tetrahydrofolate ligase: CW731_14420.
  10-Formyltetrahydrofolate => 5,10-Methenyltetrahydrofolate. 5,10-Methenyltetrahydrofolate + H2O <=> 10-Formyltetrahydrofolate + H+ (R01655, EC 3.5.4.9). Catalysed by methylenetetrahydrofolate dehydrogenase (NADP+) / methenyltetrahydrofolate cyclohydrolase: CW731_04120.
  5,10-Methenyltetrahydrofolate => 5,10-Methylenetetrahydrofolate. 5,10-Methylenetetrahydrofolate + NADP+ <=> 5,10-Methenyltetrahydrofolate + NADPH (R01220, EC 1.5.1.5). Catalysed by methylenetetrahydrofolate dehydrogenase (NADP+) / methenyltetrahydrofolate cyclohydrolase: CW731_04120.
  5,10-Methylenetetrahydrofolate => 5-Methyltetrahydrofolate. 5-Methyltetrahydrofolate + NAD+ <=> 5,10-Methylenetetrahydrofolate + NADH + H+ (R07168, EC 1.5.1.54). Catalysed by methylenetetrahydrofolate reductase (NADH): metF (CW731_13145).
  Oxaloacetate => Phosphoenolpyruvate. ATP + Oxaloacetate <=> ADP + Phosphoenolpyruvate + CO2 (R00341, EC 4.1.1.49). Catalysed by phosphoenolpyruvate carboxykinase (ATP): pckA (CW731_00520).
  (S)-Malate <=> Pyruvate + CO2. (S)-Malate + NADP+ <=> Pyruvate + CO2 + NADPH + H+ (R00216, EC 1.1.1.40). Catalysed by malate dehydrogenase (oxaloacetate-decarboxylating)(NADP+): CW731_11560.
  L-Serine => O-Acetyl-L-serine. L-Serine + Acetyl-CoA <=> O-Acetyl-L-serine + CoA (R00586, EC 2.3.1.30). Catalysed by serine O-acetyltransferase: CW731_13125.
  D-Ribose 5-phosphate <=> 5-Phospho-alpha-D-ribose 1-diphosphate. ATP + D-Ribose 5-phosphate <=> AMP + 5-Phospho-alpha-D-ribose 1-diphosphate (R01049, EC 2.7.6.1). Catalysed by ribose-phosphate pyrophosphokinase: CW731_10065.
  2-Oxoglutarate <=> L-Glutamate. L-Glutamate + NADP+ + H2O <=> 2-Oxoglutarate + Ammonia + NADPH + H+ (R00248, EC 1.4.1.3). Catalysed by glutamate dehydrogenase (NAD(P)+): CW731_05060.
  Pyruvate => Acetyl-CoA. Pyruvate + CoA + NAD+ <=> Acetyl-CoA + CO2 + NADH + H+ (R00209, EC 1.2.1.104). Catalysed by pyruvate dehydrogenase E1 component subunit alpha: pdhA (CW731_07375); pyruvate dehydrogenase E1 component subunit beta: CW731_00575; dihydrolipoyl dehydrogenase: lpdA; pyruvate dehydrogenase E2 component (dihydrolipoyllysine-residue acetyltransferase): CW731_07380.
  Crotonoyl-CoA => Butanoyl-CoA. Butanoyl-CoA + NAD+ <=> Crotonoyl-CoA + NADH + H+ (R01171, EC 1.3.1.44). Catalysed by enoyl-[acyl-carrier protein] reductase / trans-2-enoyl-CoA reductase (NAD+): CW731_05105.
  (S)-3-Hydroxybutanoyl-CoA <=> Acetoacetyl-CoA. (S)-3-Hydroxybutanoyl-CoA + NADP+ <=> Acetoacetyl-CoA + NADPH + H+ (R01976, EC 1.1.1.157). Catalysed by 3-hydroxybutyryl-CoA dehydrogenase: CW731_03780.
  D-Glyceraldehyde 3-phosphate => 3-Phospho-D-glycerate. D-Glyceraldehyde 3-phosphate + NADP+ + H2O <=> 3-Phospho-D-glycerate + NADPH + H+ (R01058, EC 1.2.1.9). Catalysed by glyceraldehyde-3-phosphate dehydrogenase (NADP+): CW731_08985.
  2-Oxoglutarate => Succinyl-CoA. 2-Oxoglutarate + CoA + NAD+ <=> Succinyl-CoA + CO2 + NADH + H+ (R08549, EC 1.2.1.105). Catalysed by 2-oxoglutarate dehydrogenase E1 component: CW731_12325; dihydrolipoyl dehydrogenase: lpdA; 2-oxoglutarate dehydrogenase E2 component (dihydrolipoamide succinyltransferase): CW731_07395, CW731_12330.
  alpha-D-Glucose 6-phosphate <=> beta-D-Fructose 6-phosphate (R02740, EC 5.3.1.9). Catalysed by glucose-6-phosphate isomerase: CW731_09925.
  L-Serine => Ammonia + Pyruvate. L-Serine <=> Pyruvate + Ammonia (R00220, EC 4.3.1.17, 4.3.1.19). Catalysed by L-serine dehydratase: CW731_07180; threonine dehydratase: CW731_08990.

The pathway described above: Carbon metabolism - Polaribacter sp. ALD11
KEGG pathway poa01200
Class: Pathway map

Modules complete in this genome:
  Citrate cycle, first carbon oxidation, oxaloacetate => 2-oxoglutarate (M00010)
  Citrate cycle, second carbon oxidation, 2-oxoglutarate => oxaloacetate (M00011)
  Glyoxylate cycle (M00012)
  Glycolysis, core module involving three-carbon compounds (M00002)
  PRPP biosynthesis, ribose-5P => PRPP (M00005)
  Glycolysis (Embden-Meyerhof pathway), glucose => pyruvate (M00001)
  Pentose phosphate pathway, non-oxidative phase, fructose-6P => ribose-5P (M00007)
  Glycine cleavage system (M00621)
  Phosphate acetyltransferase-acetate kinase pathway, acetyl-CoA => acetate (M00579)
  CAM (Crassulacean acid metabolism), dark (M00168)
  Pyruvate oxidation, pyruvate => acetyl-CoA (M00307)
